One subsystem of Akkermansia (TobyL98/RP2_gutFBA), a genome-scale metabolic model of Akkermansia muciniphila ATCC BAA-835: 3 reactions and 1 gene.

- H2O + 1D-myo-inositol 1-phosphate(2-) => phosphate + myo-inositol in the cytosol. myo-inositol 1-phosphatase (EC 3.1.3.25), encoded by 349741.23.peg.1466.
- H2O + 1D-myo-inositol 3-phosphate(2-) => phosphate + myo-inositol in the cytosol. myo-inositol 3-phosphatase (EC 3.1.3.25), encoded by 349741.23.peg.1466.
- H2O + 1D-myo-inositol 4-phosphate(2-) => phosphate + myo-inositol in the cytosol. myo-inositol 4-phosphatase (EC 3.1.3.25), encoded by 349741.23.peg.1466.

Subsystem: Inositol phosphate metabolism